Metabolic pathways - Danaus plexippus (monarch butterfly) (part 3 of 8)
KEGG pathway dpl01100
Organism: Danaus plexippus (monarch butterfly) (Eukaryotes > Animals > Insects > Lepidoptera)
Genes are placed on KEGG's reference pathway by orthology. The organism may not use every step.

## Triacylglycerol biosynthesis (module M00089, complete in this genome)
3. Phosphatidate <=> 1,2-Diacyl-sn-glycerol. Phosphatidate + H2O <=> 1,2-Diacyl-sn-glycerol + Orthophosphate (R02239, EC 3.1.3.4). Catalysed by phospholipid phosphatase: KGM_200764, KGM_204644, KGM_204645, KGM_204646, KGM_214346, KGM_214348, KGM_214349; phosphatidate phosphatase LPIN: KGM_201743.
4. 1,2-Diacyl-sn-glycerol <=> Triacylglycerol. Triacylglycerol + CoA <=> 1,2-Diacyl-sn-glycerol + Acyl-CoA (R02251, EC 2.3.1.20). Catalysed by diacylglycerol O-acyltransferase 1: KGM_215813.

## UDP-GlcNAc biosynthesis, eukaryotes, Fru-6P => UDP-GlcNAc (module M00892, complete in this genome)
1. D-Fructose 6-phosphate <=> D-Glucosamine 6-phosphate. L-Glutamine + D-Fructose 6-phosphate <=> L-Glutamate + D-Glucosamine 6-phosphate (R00768, EC 2.6.1.16). Catalysed by glutamine---fructose-6-phosphate transaminase (isomerizing): KGM_204242.
2. D-Glucosamine 6-phosphate <=> N-Acetyl-D-glucosamine 6-phosphate. Acetyl-CoA + D-Glucosamine 6-phosphate <=> CoA + N-Acetyl-D-glucosamine 6-phosphate (R02058, EC 2.3.1.4). Catalysed by glucosamine-phosphate N-acetyltransferase: KGM_204203.
3. N-Acetyl-D-glucosamine 6-phosphate <=> N-Acetyl-alpha-D-glucosamine 1-phosphate (R08193, EC 5.4.2.3). Catalysed by phosphoacetylglucosamine mutase: KGM_206775.
4. N-Acetyl-alpha-D-glucosamine 1-phosphate <=> UDP-N-acetyl-alpha-D-glucosamine. UTP + N-Acetyl-alpha-D-glucosamine 1-phosphate <=> Diphosphate + UDP-N-acetyl-alpha-D-glucosamine (R00416, EC 2.7.7.23). Catalysed by UDP-N-acetylglucosamine/UDP-N-acetylgalactosamine diphosphorylase: KGM_211261.

## Proline metabolism (module M00972, complete in this genome)
1. L-Ornithine <=> L-Glutamate 5-semialdehyde. L-Ornithine + 2-Oxoglutarate <=> L-Glutamate 5-semialdehyde + L-Glutamate (R00667, EC 2.6.1.13). Catalysed by ornithine--oxo-acid transaminase: KGM_215667.
2. L-Glutamate 5-semialdehyde <=> (S)-1-Pyrroline-5-carboxylate. L-Glutamate 5-semialdehyde <=> (S)-1-Pyrroline-5-carboxylate + H2O (R03314). Non-enzymatic.
3. (S)-1-Pyrroline-5-carboxylate <=> L-Proline. L-Proline + NAD+ <=> (S)-1-Pyrroline-5-carboxylate + NADH + H+ (R01248, EC 1.5.1.2). Catalysed by pyrroline-5-carboxylate reductase: KGM_211586A, KGM_215437B. Alternatively: L-Proline + NADP+ <=> (S)-1-Pyrroline-5-carboxylate + NADPH + H+ (R01251, EC 1.5.1.2). Catalysed by pyrroline-5-carboxylate reductase: KGM_211586A, KGM_215437B.
4. L-Proline <=> (S)-1-Pyrroline-5-carboxylate. L-Proline + Quinone <=> (S)-1-Pyrroline-5-carboxylate + Hydroquinone (R01253, EC 1.5.5.2). Catalysed by proline dehydrogenase: KGM_201807.

## GPI-anchor remodeling (module M00983, complete in this genome)
1. C22970 <=> C22971. C22970 + H2O <=> C22971 + Hexadecanoic acid (R13398, EC 3.-.-.-). Catalysed by GPI inositol-deacylase: KGM_209247.
2. C22971 <=> C22963. C22971 + H2O <=> C22963 + Ethanolamine phosphate (R13399, EC 3.1.-.-). Catalysed by ethanolamine phosphate phosphodiesterase: KGM_203793, KGM_211163.
3. C22963 <=> C22964. C22963 + H2O <=> C22964 + Unsaturated fatty acid (R13394, EC 3.1.1.-). Catalysed by post-GPI attachment to proteins factor 3: KGM_205932.
4. C22964 <=> C22965. C22964 + Stearoyl-CoA <=> C22965 + CoA (R13396, EC 2.3.1.-). Catalysed by post-GPI attachment to proteins factor 2: KGM_205614, KGM_205803.

## Serine biosynthesis, glycerate-3P => serine (module M00020, complete in this genome)
1. 3-Phospho-D-glycerate <=> 3-Phosphonooxypyruvate. 3-Phospho-D-glycerate + NAD+ <=> 3-Phosphonooxypyruvate + NADH + H+ (R01513, EC 1.1.1.95). Catalysed by D-3-phosphoglycerate dehydrogenase / 2-oxoglutarate reductase: KGM_212576.
2. 3-Phosphonooxypyruvate <=> O-Phospho-L-serine. O-Phospho-L-serine + 2-Oxoglutarate <=> 3-Phosphonooxypyruvate + L-Glutamate (R04173, EC 2.6.1.52). Catalysed by phosphoserine aminotransferase: KGM_201041.
3. O-Phospho-L-serine <=> L-Serine. O-Phospho-L-serine + H2O <=> L-Serine + Orthophosphate (R00582, EC 3.1.3.3). Catalysed by phosphoserine phosphatase: KGM_207714A.

## GABA (gamma-Aminobutyrate) shunt (module M00027, complete in this genome)
1. L-Glutamate <=> 4-Aminobutanoate. L-Glutamate <=> 4-Aminobutanoate + CO2 (R00261, EC 4.1.1.15). Catalysed by glutamate decarboxylase: KGM_214557A.
2. 4-Aminobutanoate <=> Succinate semialdehyde. 4-Aminobutanoate + 2-Oxoglutarate <=> Succinate semialdehyde + L-Glutamate (R01648, EC 2.6.1.19). Catalysed by 4-aminobutyrate aminotransferase / (S)-3-amino-2-methylpropionate transaminase: KGM_206096.
3. Succinate semialdehyde <=> Succinate. Succinate semialdehyde + NAD+ + H2O <=> Succinate + NADH + H+ (R00713, EC 1.2.1.24). Catalysed by succinate-semialdehyde dehydrogenase: KGM_209167.

## C10-C20 isoprenoid biosynthesis, non-plant eukaryotes (module M00367, complete in this genome)
1. Dimethylallyl diphosphate + Isopentenyl diphosphate <=> Geranyl diphosphate. Dimethylallyl diphosphate + Isopentenyl diphosphate <=> Diphosphate + Geranyl diphosphate (R01658, EC 2.5.1.1). Catalysed by farnesyl diphosphate synthase: KGM_207504, KGM_207505; geranylgeranyl diphosphate synthase, type III: KGM_200058, KGM_200060, KGM_200123A, KGM_200123B, KGM_200124, KGM_209897A, KGM_209897B.
2. Geranyl diphosphate + Isopentenyl diphosphate <=> trans,trans-Farnesyl diphosphate. Geranyl diphosphate + Isopentenyl diphosphate <=> Diphosphate + trans,trans-Farnesyl diphosphate (R02003, EC 2.5.1.10). Catalysed by farnesyl diphosphate synthase: KGM_207504, KGM_207505; geranylgeranyl diphosphate synthase, type III: KGM_200058, KGM_200060, KGM_200123A, KGM_200123B, KGM_200124, KGM_209897A, KGM_209897B.
3. trans,trans-Farnesyl diphosphate + Isopentenyl diphosphate <=> Geranylgeranyl diphosphate. trans,trans-Farnesyl diphosphate + Isopentenyl diphosphate <=> Diphosphate + Geranylgeranyl diphosphate (R02061, EC 2.5.1.29). Catalysed by geranylgeranyl diphosphate synthase, type III: KGM_200058, KGM_200060, KGM_200123A, KGM_200123B, KGM_200124, KGM_209897A, KGM_209897B.

## Glycosaminoglycan biosynthesis, heparan sulfate backbone (module M00059, complete in this genome)
1. (Gal)2 (GlcA)1 (Xyl)1 (Ser)1 <=> (Gal)2 (GlcA)1 (GlcNAc)1 (Xyl)1 (Ser)1. UDP-N-acetyl-D-glucosamine + G00157 <=> UDP + G00162 (R05930, EC 2.4.1.223). Catalysed by alpha-1,4-N-acetylglucosaminyltransferase EXTL3: KGM_208641.
2. (Gal)2 (GlcA)1 (GlcNAc)1 (Xyl)1 (Ser)1 <=> (Gal)2 (GlcA)2 (GlcNAc)1 (Xyl)1 (Ser)1. UDP-D-glucuronate + G00162 <=> UDP + G00163 (R05935, EC 2.4.1.225). Catalysed by glucuronyl/N-acetylglucosaminyl transferase EXT1: KGM_203672; glucuronyl/N-acetylglucosaminyl transferase EXT2: KGM_214517.
3. (Gal)2 (GlcA)2 (GlcNAc)1 (Xyl)1 (Ser)1 <=> (Gal)2 (GlcA)2 (GlcNAc)2 (Xyl)1 (Ser)1. UDP-N-acetyl-D-glucosamine + G00163 <=> UDP + G00164 (R05936, EC 2.4.1.224). Catalysed by alpha-1,4-N-acetylglucosaminyltransferase EXTL3: KGM_208641.

## Proline biosynthesis, glutamate => proline (module M00015, complete in this genome)
1. L-Glutamate <=> L-Glutamyl 5-phosphate. ATP + L-Glutamate <=> ADP + L-Glutamyl 5-phosphate (R00239, EC 2.7.2.11). Catalysed by delta-1-pyrroline-5-carboxylate synthetase: KGM_205264.
2. L-Glutamyl 5-phosphate <=> L-Glutamate 5-semialdehyde. L-Glutamate 5-semialdehyde + Orthophosphate + NADP+ <=> L-Glutamyl 5-phosphate + NADPH + H+ (R03313, EC 1.2.1.41). Catalysed by delta-1-pyrroline-5-carboxylate synthetase: KGM_205264.
3. L-Glutamate 5-semialdehyde <=> (S)-1-Pyrroline-5-carboxylate. L-Glutamate 5-semialdehyde <=> (S)-1-Pyrroline-5-carboxylate + H2O (R03314). Non-enzymatic.
4. (S)-1-Pyrroline-5-carboxylate <=> L-Proline. Reaction R01251 (KGM_211586A, KGM_215437B), as in step 3 of module M00972.

## UDP-Glc biosynthesis, Glc => UDP-Glc (module M00549, complete in this genome)
1. alpha-D-Glucose <=> alpha-D-Glucose 6-phosphate. Reaction R01786 (KGM_209159), as in step 1 of module M00001.
2. alpha-D-Glucose 6-phosphate <=> D-Glucose 1-phosphate. D-Glucose 1-phosphate <=> alpha-D-Glucose 6-phosphate (R00959, EC 5.4.2.2). Catalysed by phosphoglucomutase: KGM_209508; phosphoglucomutase / phosphopentomutase: KGM_202799.
3. D-Glucose 1-phosphate <=> UDP-glucose. UTP + D-Glucose 1-phosphate <=> Diphosphate + UDP-glucose (R00289, EC 2.7.7.9). Catalysed by UTP--glucose-1-phosphate uridylyltransferase: KGM_215218, KGM_215219.

## Phosphatidylethanolamine (PE) biosynthesis, ethanolamine => PE (module M00092, complete in this genome)
1. Ethanolamine <=> Ethanolamine phosphate. ATP + Ethanolamine <=> ADP + Ethanolamine phosphate (R01468, EC 2.7.1.82). Catalysed by ethanolamine kinase: KGM_211979.
2. Ethanolamine phosphate <=> CDP-ethanolamine. CTP + Ethanolamine phosphate <=> Diphosphate + CDP-ethanolamine (R02038, EC 2.7.7.14). Catalysed by ethanolamine-phosphate cytidylyltransferase: KGM_213532.
3. CDP-ethanolamine <=> Phosphatidylethanolamine. CDP-ethanolamine + 1,2-Diacyl-sn-glycerol <=> CMP + Phosphatidylethanolamine (R02057, EC 2.7.8.1). Catalysed by ethanolaminephosphotransferase: KGM_208554, KGM_209876, KGM_213427; choline/ethanolamine phosphotransferase: KGM_215958.

## Arginine biosynthesis, ornithine => arginine (module M00844, complete in this genome)
1. Carbamoyl phosphate + L-Ornithine <=> L-Citrulline. Carbamoyl phosphate + L-Ornithine <=> Orthophosphate + L-Citrulline (R01398, EC 2.1.3.3). Catalysed by ornithine carbamoyltransferase: KGM_206279.
2. L-Citrulline + L-Aspartate <=> N-(L-Arginino)succinate. ATP + L-Citrulline + L-Aspartate <=> AMP + Diphosphate + N-(L-Arginino)succinate (R01954, EC 6.3.4.5). Catalysed by argininosuccinate synthase: KGM_213077.
3. N-(L-Arginino)succinate <=> L-Arginine + Fumarate. N-(L-Arginino)succinate <=> Fumarate + L-Arginine (R01086, EC 4.3.2.1). Catalysed by argininosuccinate lyase: KGM_205080.

## Lipoic acid biosynthesis, animals and bacteria, octanoyl-ACP => dihydrolipoyl-H => dihydrolipoyl-E2 (module M00883, complete in this genome)
1. Octanoyl-[acp] <=> [Glycine cleavage system H]-N6-octanoyl-L-lysine. Octanoyl-[acp] + Glycine cleavage system H <=> [Glycine cleavage system H]-N6-octanoyl-L-lysine + Acyl-carrier protein (R12428, EC 2.3.1.181). Catalysed by lipoyl(octanoyl) transferase 2: KGM_204398.
2. [Glycine cleavage system H]-N6-octanoyl-L-lysine <=> Dihydrolipoylprotein. [Glycine cleavage system H]-N6-octanoyl-L-lysine + [Fe-S] cluster scaffold protein carrying a [4Fe-4S]2+ cluster + 2 S-Adenosyl-L-methionine + 2 Reduced [2Fe-2S] ferredoxin + 8 H+ <=> Dihydrolipoylprotein + [Fe-S] cluster scaffold protein + 2 Hydrogen sulfide + 4 Fe2+ + 2 L-Methionine + 2 5'-Deoxyadenosine + 2 Oxidized [2Fe-2S] ferredoxin (R12424, EC 2.8.1.8). Catalysed by lipoyl synthase: KGM_216023.
3. Dihydrolipoylprotein <=> Enzyme N6-(dihydrolipoyl)lysine. Dihydrolipoylprotein + Lipoyl-carrier protein E2 <=> Glycine cleavage system H + Enzyme N6-(dihydrolipoyl)lysine (R12432, EC 2.3.1.204). Catalysed by lipoyltransferase 1: KGM_215768.

## Molting hormone biosynthesis, insects, 2,22,25-trideoxyecdysone => ecdysone => 20-hydroxyecdysone (module M01013, complete in this genome)
1. 2,22,25-Trideoxyecdysone <=> 2,22-Dideoxyecdysone (R08133, EC 1.14.-.-). Catalysed by ecdysteroid 25-hydroxylase: KGM_213017.
2. 2,22-Dideoxyecdysone <=> 2-Deoxyecdysone. 2,22-Dideoxyecdysone + Oxygen + 2 Reduced adrenal ferredoxin + 2 H+ <=> 2-Deoxyecdysone + 2 Oxidized adrenal ferredoxin + H2O (R08134, EC 1.14.15.44). Catalysed by 3-dehydro-2,22-dideoxyecdysone 22-hydroxylase: KGM_215569.
3. 2-Deoxyecdysone <=> Ecdysone (R08135, EC 1.14.-.-). Catalysed by ecdysteroid 2-hydroxylase: KGM_207804.
4. Ecdysone <=> 20-Hydroxyecdysone. Ecdysone + Reduced acceptor + Oxygen <=> 20-Hydroxyecdysone + Acceptor + H2O (R02374, EC 1.14.99.22). Catalysed by ecdysone 20-monooxygenase: KGM_205009.

## GDP-Man biosynthesis, Man => GDP-Man (module M01015, complete in this genome)
1. D-Mannose <=> D-Mannose 6-phosphate. ATP + D-Mannose <=> ADP + D-Mannose 6-phosphate (R01326, EC 2.7.1.1). Catalysed by hexokinase: KGM_209159.
2. D-Mannose 6-phosphate <=> D-Mannose 1-phosphate (R01818, EC 5.4.2.8). Catalysed by phosphomannomutase: KGM_209359.
3. D-Mannose 1-phosphate <=> GDP-mannose. GTP + D-Mannose 1-phosphate <=> Diphosphate + GDP-mannose (R00885, EC 2.7.7.13). Catalysed by mannose-1-phosphate guanylyltransferase: KGM_208172, KGM_213456.

## Polyamine biosynthesis, arginine => ornithine => putrescine (module M00134, complete in this genome)
1. L-Arginine <=> L-Ornithine. L-Arginine + H2O <=> L-Ornithine + Urea (R00551, EC 3.5.3.1). Catalysed by arginase: KGM_204410.
2. L-Ornithine <=> Putrescine. L-Ornithine <=> Putrescine + CO2 (R00670, EC 4.1.1.17). Catalysed by ornithine decarboxylase: KGM_203555B, KGM_209335, KGM_209337.

## GABA biosynthesis, eukaryotes, putrescine => GABA (module M00135, complete in this genome)
1. Putrescine <=> N-Acetylputrescine. Reaction R01156. No gene is listed for this step.
2. N-Acetylputrescine <=> N4-Acetylaminobutanal. N-Acetylputrescine + H2O + Oxygen <=> N4-Acetylaminobutanal + Ammonia + Hydrogen peroxide (R04025, EC 1.4.3.4). Catalysed by monoamine oxidase: KGM_206379.
3. N4-Acetylaminobutanal <=> 4-Acetamidobutanoate. N4-Acetylaminobutanal + NAD+ + H2O <=> 4-Acetamidobutanoate + NADH + H+ (R05050, EC 1.2.1.3). Catalysed by aldehyde dehydrogenase (NAD+): KGM_201994A, KGM_201994B, KGM_208887, KGM_215931B; aldehyde dehydrogenase family 7 member A1: KGM_212105.
4. 4-Acetamidobutanoate <=> 4-Aminobutanoate. Reaction R01987. No gene is listed for this step.

## Sphingosine degradation (module M00100, complete in this genome)
1. Sphingosine <=> Sphingosine 1-phosphate. Sphingosine + ATP <=> Sphingosine 1-phosphate + ADP (R01926, EC 2.7.1.91). Catalysed by sphingosine kinase: KGM_212979B.
2. Sphingosine 1-phosphate <=> Ethanolamine phosphate. Sphingosine 1-phosphate <=> Ethanolamine phosphate + Hexadecenal (R06516, EC 4.1.2.27). Catalysed by sphinganine-1-phosphate aldolase: KGM_209830, KGM_209831.

## GDP-L-Fuc biosynthesis, GDP-Man => GDP-L-Fuc (module M01016, complete in this genome)
1. GDP-mannose <=> GDP-4-dehydro-6-deoxy-D-mannose. GDP-mannose <=> GDP-4-dehydro-6-deoxy-D-mannose + H2O (R00888, EC 4.2.1.47). Catalysed by GDPmannose 4,6-dehydratase: KGM_202722, KGM_213711.
2. GDP-4-dehydro-6-deoxy-D-mannose <=> GDP-L-fucose. GDP-L-fucose + NADP+ <=> GDP-4-dehydro-6-deoxy-D-mannose + NADPH + H+ (R05692, EC 1.1.1.271). Catalysed by GDP-L-fucose synthase: KGM_202385.

## Citrate cycle (TCA cycle, Krebs cycle) (module M00009, partly present)
1. Acetyl-CoA + Oxaloacetate <=> Citrate. Reaction R00351 (KGM_200904), as in step 1 of module M00010.
2. Citrate <=> Isocitrate. Reaction R01325 (KGM_200504B, KGM_210806A, KGM_210806B), as in step 2 of module M00010. Then: Reaction R01900 (KGM_200504B, KGM_210806A, KGM_210806B), as in step 2 of module M00010. Alternatively: Reaction R01324 (KGM_200504B, KGM_210806A, KGM_210806B), as in step 2 of module M00010.
3. Isocitrate <=> 2-Oxoglutarate. Reaction R01899 (KGM_204316, KGM_212995), as in step 3 of module M00010. Then: Reaction R00268 (KGM_204316, KGM_212995), as in step 3 of module M00010. Alternatively: Reaction R00267 (KGM_204316, KGM_212995), as in step 3 of module M00010. Alternatively: Reaction R00709 (KGM_200448, KGM_201094, KGM_215558), as in step 3 of module M00010.
4. 2-Oxoglutarate + Enzyme N6-(lipoyl)lysine => [Dihydrolipoyllysine-residue succinyltransferase] S-succinyldihydrolipoyllysine. 2-Oxoglutarate + Thiamin diphosphate <=> 3-Carboxy-1-hydroxypropyl-ThPP + CO2 (R00621, EC 1.2.4.2). Catalysed by 2-oxoglutarate dehydrogenase E1 component: KGM_208941. Then: 3-Carboxy-1-hydroxypropyl-ThPP + Enzyme N6-(lipoyl)lysine <=> [Dihydrolipoyllysine-residue succinyltransferase] S-succinyldihydrolipoyllysine + Thiamin diphosphate (R03316, EC 1.2.4.2). Catalysed by 2-oxoglutarate dehydrogenase E1 component: KGM_208941. Alternatively: 2-Oxoglutarate + Enzyme N6-(lipoyl)lysine <=> [Dihydrolipoyllysine-residue succinyltransferase] S-succinyldihydrolipoyllysine + CO2 (R01700, EC 1.2.4.2). Catalysed by 2-oxoglutarate dehydrogenase E1 component: KGM_208941.
5. [Dihydrolipoyllysine-residue succinyltransferase] S-succinyldihydrolipoyllysine => Succinyl-CoA + Enzyme N6-(dihydrolipoyl)lysine. Reaction R02570. No gene is listed for this step.
6. Enzyme N6-(dihydrolipoyl)lysine <=> Enzyme N6-(lipoyl)lysine. Reaction R07618 (KGM_215921), as in step 4 of module M00036.
7. Succinyl-CoA <=> Succinate. GTP + Succinate + CoA <=> GDP + Orthophosphate + Succinyl-CoA (R00432, EC 6.2.1.4). Catalysed by succinyl-CoA synthetase alpha subunit: KGM_208185; succinyl-CoA synthetase beta subunit: KGM_204481A, KGM_204481B, KGM_208650. Alternatively: ITP + Succinate + CoA <=> IDP + Orthophosphate + Succinyl-CoA (R00727, EC 6.2.1.4). Catalysed by succinyl-CoA synthetase alpha subunit: KGM_208185; succinyl-CoA synthetase beta subunit: KGM_204481A, KGM_204481B, KGM_208650.
8. Succinate <=> Fumarate. Quinone + Succinate <=> Hydroquinone + Fumarate (R02164, EC 1.3.5.1). Catalysed by succinate dehydrogenase (ubiquinone) flavoprotein subunit: KGM_200427, KGM_203282; succinate dehydrogenase (ubiquinone) iron-sulfur subunit: KGM_201688, KGM_202024; succinate dehydrogenase (ubiquinone) cytochrome b560 subunit: KGM_208370, KGM_213839; succinate dehydrogenase (ubiquinone) membrane anchor subunit: KGM_203717, KGM_204030.
9. Fumarate <=> (S)-Malate. (S)-Malate <=> Fumarate + H2O (R01082, EC 4.2.1.2). Catalysed by fumarate hydratase, class II: KGM_211602.
10. (S)-Malate <=> Oxaloacetate. (S)-Malate + NAD+ <=> Oxaloacetate + NADH + H+ (R00342, EC 1.1.1.37). Catalysed by malate dehydrogenase: KGM_200490; malate dehydrogenase: KGM_207101, KGM_209706, KGM_209764, KGM_212210.

## N-glycan precursor biosynthesis (module M00055, partly present)
1. Dolichyl phosphate <=> N-Acetyl-D-glucosaminyldiphosphodolichol. UDP-N-acetyl-alpha-D-glucosamine + Dolichyl phosphate <=> UMP + N-Acetyl-D-glucosaminyldiphosphodolichol (R05969, EC 2.7.8.15). Catalysed by UDP-N-acetylglucosamine--dolichyl-phosphate N-acetylglucosaminephosphotransferase: KGM_208558.
2. N-Acetyl-D-glucosaminyldiphosphodolichol <=> N,N'-Chitobiosyldiphosphodolichol. Reaction R05970. No gene is listed for this step.
3. N,N'-Chitobiosyldiphosphodolichol <=> (GlcNAc)2 (Man)1 (PP-Dol)1. GDP-D-mannose + N,N'-Chitobiosyldiphosphodolichol <=> GDP + G00003 (R05972, EC 2.4.1.142). Catalysed by beta-1,4-mannosyltransferase: KGM_210335.
4. (GlcNAc)2 (Man)1 (PP-Dol)1 <=> (GlcNAc)2 (Man)2 (PP-Dol)1. GDP-D-mannose + G00003 <=> GDP + G00004 (R05973, EC 2.4.1.132). Catalysed by alpha-1,3/alpha-1,6-mannosyltransferase: KGM_212052.
5. (GlcNAc)2 (Man)2 (PP-Dol)1 <=> (GlcNAc)2 (Man)3 (PP-Dol)1. GDP-D-mannose + G00004 <=> GDP + G00005 (R06238, EC 2.4.1.257). Catalysed by alpha-1,3/alpha-1,6-mannosyltransferase: KGM_212052.
6. (GlcNAc)2 (Man)3 (PP-Dol)1 <=> (GlcNAc)2 (Man)4 (PP-Dol)1. G00005 + GDP-D-mannose <=> G10526 + GDP (R06127, EC 2.4.1.131). Catalysed by alpha-1,2-mannosyltransferase: KGM_213329.
7. (GlcNAc)2 (Man)4 (PP-Dol)1 <=> (GlcNAc)2 (Man)5 (PP-Dol)1. G10526 + GDP-D-mannose <=> G00006 + GDP (R06128, EC 2.4.1.131). Catalysed by alpha-1,2-mannosyltransferase: KGM_213329.
8. (GlcNAc)2 (Man)5 (PP-Dol)1 <=> (GlcNAc)2 (Man)6 (PP-Dol)1. Dolichyl phosphate D-mannose + G00006 <=> Dolichyl phosphate + G10595 (R06258, EC 2.4.1.258). Catalysed by alpha-1,3-mannosyltransferase: KGM_204299.
9. (GlcNAc)2 (Man)6 (PP-Dol)1 <=> (GlcNAc)2 (Man)7 (PP-Dol)1. Dolichyl phosphate D-mannose + G10595 <=> Dolichyl phosphate + G10596 (R06259, EC 2.4.1.259). Catalysed by alpha-1,2-mannosyltransferase: KGM_202401.
10. (GlcNAc)2 (Man)7 (PP-Dol)1 <=> (GlcNAc)2 (Man)8 (PP-Dol)1. Dolichyl phosphate D-mannose + G10596 <=> Dolichyl phosphate + G10597 (R06260, EC 2.4.1.260). Catalysed by alpha-1,6-mannosyltransferase: KGM_214579.
11. (GlcNAc)2 (Man)8 (PP-Dol)1 <=> (GlcNAc)2 (Man)9 (PP-Dol)1. Dolichyl phosphate D-mannose + G10597 <=> Dolichyl phosphate + G00007 (R06261, EC 2.4.1.261). Catalysed by alpha-1,2-mannosyltransferase: KGM_202401.
12. From the substrate of step 1: Dolichyl phosphate <=> Dolichyl beta-D-glucosyl phosphate. UDP-glucose + Dolichyl phosphate <=> UDP + Dolichyl beta-D-glucosyl phosphate (R01005, EC 2.4.1.117). Catalysed by dolichyl-phosphate beta-glucosyltransferase: KGM_200715.
13. Dolichyl beta-D-glucosyl phosphate + (GlcNAc)2 (Man)9 (PP-Dol)1 <=> (Glc)1 (GlcNAc)2 (Man)9 (PP-Dol)1. Reaction R06262. No gene is listed for this step.
14. (Glc)1 (GlcNAc)2 (Man)9 (PP-Dol)1 <=> (Glc)2 (GlcNAc)2 (Man)9 (PP-Dol)1. Dolichyl D-glucosyl phosphate + G10598 <=> Dolichyl phosphate + G10599 (R06263, EC 2.4.1.265). Catalysed by alpha-1,3-glucosyltransferase: KGM_216009.
15. (Glc)2 (GlcNAc)2 (Man)9 (PP-Dol)1 <=> (Glc)3 (GlcNAc)2 (Man)9 (PP-Dol)1. Dolichyl D-glucosyl phosphate + G10599 <=> Dolichyl phosphate + G00008 (R06264, EC 2.4.1.256). Catalysed by alpha-1,2-glucosyltransferase: KGM_215114.

## Lysine degradation, lysine => saccharopine => acetoacetyl-CoA (module M00032, partly present)
1. L-Lysine <=> N6-(L-1,3-Dicarboxypropyl)-L-lysine. N6-(L-1,3-Dicarboxypropyl)-L-lysine + NADP+ + H2O <=> L-Lysine + 2-Oxoglutarate + NADPH + H+ (R00716, EC 1.5.1.8). Catalysed by alpha-aminoadipic semialdehyde synthase: KGM_208487.
2. N6-(L-1,3-Dicarboxypropyl)-L-lysine <=> L-2-Aminoadipate 6-semialdehyde. N6-(L-1,3-Dicarboxypropyl)-L-lysine + NAD+ + H2O <=> L-Glutamate + L-2-Aminoadipate 6-semialdehyde + NADH + H+ (R02313, EC 1.5.1.9). Catalysed by alpha-aminoadipic semialdehyde synthase: KGM_208487.
3. L-2-Aminoadipate 6-semialdehyde <=> L-2-Aminoadipate. L-2-Aminoadipate 6-semialdehyde + NAD+ + H2O <=> L-2-Aminoadipate + NADH + H+ (R03102, EC 1.2.1.31). Catalysed by aldehyde dehydrogenase family 7 member A1: KGM_212105. Alternatively: L-2-Aminoadipate 6-semialdehyde + NADP+ + H2O <=> L-2-Aminoadipate + NADPH + H+ (R03103, EC 1.2.1.31). Catalysed by aldehyde dehydrogenase family 7 member A1: KGM_212105.
4. L-2-Aminoadipate <=> 2-Oxoadipate. L-2-Aminoadipate + 2-Oxoglutarate <=> 2-Oxoadipate + L-Glutamate (R01939, EC 2.6.1.39). Catalysed by kynurenine/2-aminoadipate aminotransferase: KGM_212650, KGM_212651, KGM_212652.
5. 2-Oxoadipate + Enzyme N6-(lipoyl)lysine => [Dihydrolipoyllysine-residue succinyltransferase] S-glutaryldihydrolipoyllysine. 2-Oxoadipate + Enzyme N6-(lipoyl)lysine <=> [Dihydrolipoyllysine-residue succinyltransferase] S-glutaryldihydrolipoyllysine + CO2 (R01940, EC 1.2.4.-). Catalysed by 2-oxoadipate dehydrogenase E1 component: KGM_210696. Alternatively: 2-Oxoadipate + Thiamin diphosphate <=> 4-Carboxy-1-hydroxybutyryl-ThPP + CO2 (R13166, EC 1.2.4.-). Catalysed by 2-oxoadipate dehydrogenase E1 component: KGM_210696. Then: 4-Carboxy-1-hydroxybutyryl-ThPP + Enzyme N6-(lipoyl)lysine <=> [Dihydrolipoyllysine-residue succinyltransferase] S-glutaryldihydrolipoyllysine + Thiamin diphosphate (R13167, EC 1.2.4.-). Catalysed by 2-oxoadipate dehydrogenase E1 component: KGM_210696.
6. [Dihydrolipoyllysine-residue succinyltransferase] S-glutaryldihydrolipoyllysine => Glutaryl-CoA. Reaction R02571. No gene is listed for this step.
* Alternative to steps 5-6: 2-Oxoadipate <=> Glutaryl-CoA. 2-Oxoadipate + CoA + NAD+ <=> Glutaryl-CoA + CO2 + NADH + H+ (R01933, EC 1.2.1.-). Catalysed by dihydrolipoyl dehydrogenase: KGM_215921; 2-oxoadipate dehydrogenase E1 component: KGM_210696.
7. New starting compound: Enzyme N6-(dihydrolipoyl)lysine <=> Enzyme N6-(lipoyl)lysine. Reaction R07618 (KGM_215921), as in step 4 of module M00036.
8. From the product of step 6: Glutaryl-CoA <=> Crotonoyl-CoA. Reaction R02488. No gene is listed for this step.
9. Crotonoyl-CoA <=> (S)-3-Hydroxybutanoyl-CoA. Reaction R03026 (KGM_200362, KGM_211087), as in step 26 of module M00087.
10. (S)-3-Hydroxybutanoyl-CoA <=> Acetoacetyl-CoA. Reaction R01975 (KGM_213171, KGM_213213), as in step 27 of module M00087.

## Photorespiration (module M00532, partly present)
1. D-Ribulose 1,5-bisphosphate <=> 2-Phosphoglycolate + 3-Phospho-D-glycerate. Reaction R03140. No gene is listed for this step.
2. 2-Phosphoglycolate <=> Glycolate. 2-Phosphoglycolate + H2O <=> Glycolate + Orthophosphate (R01334, EC 3.1.3.18). Catalysed by phosphoglycolate phosphatase: KGM_213511.
3. Glycolate + Oxygen <=> Glyoxylate + Hydrogen peroxide (R00475, EC 1.1.3.15). Catalysed by (S)-2-hydroxy-acid oxidase: KGM_204227.
4. Hydrogen peroxide => Oxygen. 2 Hydrogen peroxide <=> Oxygen + 2 H2O (R00009, EC 1.11.1.6). Catalysed by catalase: KGM_202586, KGM_202587, KGM_209670, KGM_210052, KGM_210053.
5. From the product of step 3: Glyoxylate + L-Glutamate <=> 2-Oxoglutarate + Glycine. Glycine + 2-Oxoglutarate <=> Glyoxylate + L-Glutamate (R00372, EC 2.6.1.44). Catalysed by alanine-glyoxylate transaminase / (R)-3-amino-2-methylpropionate-pyruvate transaminase: KGM_210383; alanine-glyoxylate transaminase / serine-glyoxylate transaminase / serine-pyruvate transaminase: KGM_201669.
* Alternative to step 5: Glyoxylate <=> Glycine. L-Alanine + Glyoxylate <=> Pyruvate + Glycine (R00369, EC 2.6.1.44). Catalysed by alanine-glyoxylate transaminase / (R)-3-amino-2-methylpropionate-pyruvate transaminase: KGM_210383; alanine-glyoxylate transaminase / serine-glyoxylate transaminase / serine-pyruvate transaminase: KGM_201669.
6. Glycine <=> L-Serine. Reaction R00945 (KGM_205888), as in step 1 of module M00141.
7. L-Serine + Glyoxylate <=> Hydroxypyruvate + Glycine (R00588, EC 2.6.1.45). Catalysed by alanine-glyoxylate transaminase / serine-glyoxylate transaminase / serine-pyruvate transaminase: KGM_201669.
8. Hydroxypyruvate <=> D-Glycerate. D-Glycerate + NAD+ <=> Hydroxypyruvate + NADH + H+ (R01388, EC 1.1.1.81). Catalysed by glyoxylate/hydroxypyruvate reductase: KGM_200976, KGM_201025. Alternatively: D-Glycerate + NADP+ <=> Hydroxypyruvate + NADPH + H+ (R01392, EC 1.1.1.79, 1.1.1.81). Catalysed by glyoxylate/hydroxypyruvate reductase: KGM_200976, KGM_201025.
9. D-Glycerate <=> 3-Phospho-D-glycerate. Reaction R01514. No gene is listed for this step.
10. From the product of step 7: Glycine <=> Ammonia. Reaction R01221 (KGM_207953, KGM_215921, KGM_205008, KGM_203006), as in step 4 of module M00621.

## Methionine salvage pathway (module M00034, partly present)
1. L-Methionine <=> S-Adenosyl-L-methionine. Reaction R00177 (KGM_204514), as in step 1 of module M00035.
2. S-Adenosyl-L-methionine <=> S-Adenosylmethioninamine. S-Adenosyl-L-methionine + H+ <=> S-Adenosylmethioninamine + CO2 (R00178, EC 4.1.1.50). Catalysed by S-adenosylmethionine decarboxylase: KGM_209507B.
3. S-Adenosylmethioninamine <=> 5'-Methylthioadenosine. S-Adenosylmethioninamine + Putrescine <=> 5'-Methylthioadenosine + Spermidine (R01920, EC 2.5.1.16). Catalysed by spermidine synthase: KGM_205115.
4. 5'-Methylthioadenosine <=> 5-Methylthio-D-ribose. Reaction R01401. No gene is listed for this step.
5. 5-Methylthio-D-ribose <=> S-Methyl-5-thio-D-ribose 1-phosphate. Reaction R04143. No gene is listed for this step.
* Alternative to steps 4-5: 5'-Methylthioadenosine <=> S-Methyl-5-thio-D-ribose 1-phosphate. 5'-Methylthioadenosine + Orthophosphate <=> Adenine + S-Methyl-5-thio-D-ribose 1-phosphate (R01402, EC 2.4.2.28). Catalysed by 5'-methylthioadenosine phosphorylase: KGM_202372.
6. S-Methyl-5-thio-D-ribose 1-phosphate <=> S-Methyl-5-thio-D-ribulose 1-phosphate (R04420, EC 5.3.1.23). Catalysed by methylthioribose-1-phosphate isomerase: KGM_208904.
7. S-Methyl-5-thio-D-ribulose 1-phosphate <=> 2,3-Diketo-5-methylthiopentyl-1-phosphate. S-Methyl-5-thio-D-ribulose 1-phosphate <=> 2,3-Diketo-5-methylthiopentyl-1-phosphate + H2O (R07392, EC 4.2.1.109). Catalysed by methylthioribulose-1-phosphate dehydratase: KGM_200973.
8. 2,3-Diketo-5-methylthiopentyl-1-phosphate <=> 2-Hydroxy-3-keto-5-methylthiopentenyl-1-phosphate. Reaction R07393. No gene is listed for this step.
9. 2-Hydroxy-3-keto-5-methylthiopentenyl-1-phosphate <=> 1,2-Dihydroxy-5-(methylthio)pent-1-en-3-one. Reaction R07394. No gene is listed for this step.
10. 1,2-Dihydroxy-5-(methylthio)pent-1-en-3-one <=> 4-Methylthio-2-oxobutanoic acid. 1,2-Dihydroxy-5-(methylthio)pent-1-en-3-one + Oxygen <=> 4-Methylthio-2-oxobutanoic acid + Formate (R07364, EC 1.13.11.54). Catalysed by 1,2-dihydroxy-3-keto-5-methylthiopentene dioxygenase: KGM_215716.
11. 4-Methylthio-2-oxobutanoic acid <=> L-Methionine. 4-Methylthio-2-oxobutanoic acid + L-Glutamate <=> L-Methionine + 2-Oxoglutarate (R07396, EC 2.6.1.5). Catalysed by tyrosine aminotransferase: KGM_211111.

## Heme biosynthesis, plants and bacteria, glutamate => heme (module M00121, partly present)
1. L-Glutamate <=> L-Glutamyl-tRNA(Glu). tRNA(Glu) + L-Glutamate + ATP <=> L-Glutamyl-tRNA(Glu) + Diphosphate + AMP (R05578, EC 6.1.1.17). Catalysed by glutamyl-tRNA synthetase: KGM_202414, KGM_202415; bifunctional glutamyl/prolyl-tRNA synthetase: KGM_204192.
2. L-Glutamyl-tRNA(Glu) <=> (S)-4-Amino-5-oxopentanoate. Reaction R04109. No gene is listed for this step.
3. (S)-4-Amino-5-oxopentanoate <=> 5-Aminolevulinate. Reaction R02272. No gene is listed for this step.
4. 5-Aminolevulinate <=> Porphobilinogen. 2 5-Aminolevulinate <=> Porphobilinogen + 2 H2O (R00036, EC 4.2.1.24). Catalysed by porphobilinogen synthase: KGM_208843.
5. Porphobilinogen <=> Hydroxymethylbilane. 4 Porphobilinogen + H2O <=> Hydroxymethylbilane + 4 Ammonia (R00084, EC 2.5.1.61). Catalysed by hydroxymethylbilane synthase: KGM_205877.
6. Hydroxymethylbilane <=> Uroporphyrinogen III. Hydroxymethylbilane <=> Uroporphyrinogen III + H2O (R03165, EC 4.2.1.75). Catalysed by uroporphyrinogen-III synthase: KGM_209898.
7. Uroporphyrinogen III <=> Coproporphyrinogen III. Uroporphyrinogen III <=> Coproporphyrinogen III + 4 CO2 (R03197, EC 4.1.1.37). Catalysed by uroporphyrinogen decarboxylase: KGM_216005.
8. Coproporphyrinogen III <=> Protoporphyrinogen IX. Coproporphyrinogen III + Oxygen <=> Protoporphyrinogen IX + 2 CO2 + 2 H2O (R03220, EC 1.3.3.3). Catalysed by coproporphyrinogen III oxidase: KGM_209982.
9. Protoporphyrinogen IX <=> Protoporphyrin. Protoporphyrinogen IX + 3 Oxygen <=> Protoporphyrin + 3 Hydrogen peroxide (R03222, EC 1.3.3.4). Catalysed by protoporphyrinogen/coproporphyrinogen III oxidase: KGM_210215.
10. Protoporphyrin <=> Heme. Reaction R00310. No gene is listed for this step.

## Heparan sulfate degradation (module M00078, partly present)
1. Heparan sulfate <=> (GlcA)2 (GlcN)1 (GlcNAc)1 (LIdoA)1 (S)4. Heparan sulfate + H2O <=> Heparan sulfate + G13034 (R07811, EC 3.2.1.166). Catalysed by heparanase: KGM_207163.
2. (GlcA)2 (GlcN)1 (GlcNAc)1 (LIdoA)1 (S)4 <=> (GlcA)2 (GlcN)1 (GlcNAc)1 (LIdoA)1 (S)3. G13034 + H2O <=> G13035 + Sulfate (R07812, EC 3.1.6.13). Catalysed by iduronate 2-sulfatase: KGM_202663.
3. (GlcA)2 (GlcN)1 (GlcNAc)1 (LIdoA)1 (S)3 <=> (GlcA)2 (GlcN)1 (GlcNAc)1 (S)3. Reaction R07813. No gene is listed for this step.
4. (GlcA)2 (GlcN)1 (GlcNAc)1 (S)3 <=> (GlcA)2 (GlcN)1 (GlcNAc)1 (S)2. G13036 + H2O <=> G13037 + Sulfate (R07814, EC 3.10.1.1). Catalysed by N-sulfoglucosamine sulfohydrolase: KGM_209387.
5. (GlcA)2 (GlcN)1 (GlcNAc)1 (S)2 <=> (GlcA)2 (GlcNAc)2 (S)2. Acetyl-CoA + G13037 <=> CoA + G13038 (R07815, EC 2.3.1.78). Catalysed by heparan-alpha-glucosaminide N-acetyltransferase: KGM_210294.
6. (GlcA)2 (GlcNAc)2 (S)2 <=> (GlcA)2 (GlcNAc)1 (S)2. G13038 + H2O <=> G13039 + N-Acetyl-D-glucosamine (R07816, EC 3.2.1.50). Catalysed by alpha-N-acetylglucosaminidase: KGM_213790.
7. (GlcA)2 (GlcNAc)1 (S)2 <=> (GlcA)2 (GlcNAc)1 (S)1. Reaction R07817. No gene is listed for this step.
8. (GlcA)2 (GlcNAc)1 (S)1 <=> (GlcA)1 (GlcNAc)1 (S)1. G13040 + H2O <=> G09660 + D-Glucuronate (R07818, EC 3.2.1.31). Catalysed by beta-glucuronidase: KGM_207810B.
9. (GlcA)1 (GlcNAc)1 (S)1 <=> (GlcA)1 (GlcNAc)1. G09660 + H2O <=> G02632 + Sulfate (R07819, EC 3.1.6.14). Catalysed by N-acetylglucosamine-6-sulfatase: KGM_206993.

## De novo pyrimidine biosynthesis, glutamine (+ PRPP) => UMP (module M00051, partly present)
1. L-Glutamine <=> Carbamoyl phosphate. 2 ATP + L-Glutamine + HCO3- + H2O <=> 2 ADP + Orthophosphate + L-Glutamate + Carbamoyl phosphate (R00575, EC 6.3.5.5). Catalysed by carbamoyl-phosphate synthase / aspartate carbamoyltransferase / dihydroorotase: KGM_205071B.
2. Carbamoyl phosphate <=> N-Carbamoyl-L-aspartate. Carbamoyl phosphate + L-Aspartate <=> Orthophosphate + N-Carbamoyl-L-aspartate (R01397, EC 2.1.3.2). Catalysed by carbamoyl-phosphate synthase / aspartate carbamoyltransferase / dihydroorotase: KGM_205071B.
3. N-Carbamoyl-L-aspartate <=> (S)-Dihydroorotate. (S)-Dihydroorotate + H2O <=> N-Carbamoyl-L-aspartate (R01993, EC 3.5.2.3). Catalysed by carbamoyl-phosphate synthase / aspartate carbamoyltransferase / dihydroorotase: KGM_205071B.
4. (S)-Dihydroorotate <=> Orotate. (S)-Dihydroorotate + Quinone <=> Orotate + Hydroquinone (R01868, EC 1.3.5.2). Catalysed by dihydroorotate dehydrogenase: KGM_209179.
5. Orotate + 5-Phospho-alpha-D-ribose 1-diphosphate <=> Orotidine 5'-phosphate. Orotidine 5'-phosphate + Diphosphate <=> Orotate + 5-Phospho-alpha-D-ribose 1-diphosphate (R01870, EC 2.4.2.10). Catalysed by uridine monophosphate synthetase: KGM_200333.
6. Orotidine 5'-phosphate <=> UMP. Orotidine 5'-phosphate <=> UMP + CO2 (R00965, EC 4.1.1.23). Catalysed by uridine monophosphate synthetase: KGM_200333.

## NAD biosynthesis, tryptophan => quinolinate => NAD (module M00912, partly present)
1. L-Tryptophan <=> L-Formylkynurenine. L-Tryptophan + Oxygen <=> L-Formylkynurenine (R00678, EC 1.13.11.11). Catalysed by tryptophan 2,3-dioxygenase: KGM_213793.
2. L-Formylkynurenine <=> L-Kynurenine. L-Formylkynurenine + H2O <=> Formate + L-Kynurenine (R01959, EC 3.5.1.9). Catalysed by arylformamidase: KGM_213098.
3. L-Kynurenine <=> 3-Hydroxy-L-kynurenine. L-Kynurenine + Oxygen + NADPH + H+ <=> 3-Hydroxy-L-kynurenine + NADP+ + H2O (R01960, EC 1.14.13.9). Catalysed by kynurenine 3-monooxygenase: KGM_202125A, KGM_202125B.
4. 3-Hydroxy-L-kynurenine <=> 3-Hydroxyanthranilate. 3-Hydroxy-L-kynurenine + H2O <=> 3-Hydroxyanthranilate + L-Alanine (R02668, EC 3.7.1.3). Catalysed by kynureninase: KGM_205599.
5. 3-Hydroxyanthranilate <=> 2-Amino-3-carboxymuconate semialdehyde. Reaction R02665. No gene is listed for this step.
6. 2-Amino-3-carboxymuconate semialdehyde <=> Quinolinate. Quinolinate + H2O <=> 2-Amino-3-carboxymuconate semialdehyde (R04293). Non-enzymatic.
7. Quinolinate <=> Nicotinate D-ribonucleotide. Reaction R03348. No gene is listed for this step.
8. Nicotinate D-ribonucleotide <=> Deamino-NAD+. Reaction R03005. No gene is listed for this step.
9. Deamino-NAD+ <=> NAD+. ATP + Deamino-NAD+ + L-Glutamine + H2O <=> AMP + Diphosphate + NAD+ + L-Glutamate (R00257, EC 6.3.5.1). Catalysed by NAD+ synthase (glutamine-hydrolysing): KGM_205156.
